EMBL GEMs Mycobacterium tuberculosis H37Rv: Valine, leucine, and isoleucine metabolism
Organism: Mycobacterium tuberculosis H37Rv
14 reactions and 14 genes.
The model file names no subsystems; reactions are grouped by the subsystem or pathway that their identifiers have in BiGG, VMH, KEGG or MetaCyc, so a group may be only a fragment of its pathway.

1. Acetolactate synthase (ACLS), EC 2.2.1.6
   H+ + 2 Pyruvate → (S)-2-Acetolactate + CO2  (cytosol)
   Genes: (ilvG and ilvN) or (ilvN and ilvB2) or (ilvN and ilvX) or (ilvN and ilvB1)

2. Dihydroxy-acid dehydratase (2,3-dihydroxy-3-methylbutanoate) (DHAD1), EC 4.2.1.9
   (R)-2,3-Dihydroxy-3-methylbutanoate → 3-Methyl-2-oxobutanoate + H2O  (cytosol)
   Genes: ilvD or Rv1159A

3. 2-isopropylmalate synthase (IPPS), EC 2.3.3.13
   3-Methyl-2-oxobutanoate + Acetyl-CoA + H2O → 3-Carboxy-3-hydroxy-4-methylpentanoate + CoA + H+  (cytosol)
   Genes: leuA

4. 2-isopropylmalate hydratase (IPPMIb), EC 4.2.1.33
   2-Isopropylmaleate + H2O ⇌ 3-Carboxy-3-hydroxy-4-methylpentanoate  (cytosol)
   Genes: leuD and leuC

5. Valine transaminase (VALTA), EC 2.6.1.6
   2-Oxoglutarate + L-Valine ⇌ 3-Methyl-2-oxobutanoate + L-Glutamate  (cytosol)
   Genes: ilvE

6. Isoleucine transaminase (ILETA), EC 2.6.1.42
   2-Oxoglutarate + L-Isoleucine ⇌ (S)-3-Methyl-2-oxopentanoate + L-Glutamate  (cytosol)
   Genes: ilvE

7. Leucine transaminase (LEUTA), EC 2.6.1.67
   2-Oxoglutarate + L-Leucine ⇌ 4-Methyl-2-oxopentanoate + L-Glutamate  (cytosol)
   Genes: ilvE

8. 3-isopropylmalate dehydrogenase (IPMD), EC 1.1.1.85
   3-Carboxy-2-hydroxy-4-methylpentanoate + NAD+ → 3-Carboxy-4-methyl-2-oxopentanoate + H+ + NADH  (cytosol)
   Genes: leuB

9. 2-Oxo-4-methyl-3-carboxypentanoate decarboxylation (OMCDC), EC 1.1.1.85
   3-Carboxy-4-methyl-2-oxopentanoate + H+ → 4-Methyl-2-oxopentanoate + CO2  (cytosol)
   Genes: none (spontaneous)

10. 3-isopropylmalate dehydratase (IPPMIa), EC 4.2.1.33
   3-Carboxy-2-hydroxy-4-methylpentanoate ⇌ 2-Isopropylmaleate + H2O  (cytosol)
   Genes: leuD and leuC

11. L-threonine deaminase (THRD_L), EC 4.3.1.19
   L-Threonine → 2-Oxobutanoate + Ammonium  (cytosol)
   Genes: ilvA

12. 2-aceto-2-hydroxybutanoate synthase (ACHBS), EC 2.2.1.6
   2-Oxobutanoate + H+ + Pyruvate → (S)-2-Aceto-2-hydroxybutanoate + CO2  (cytosol)

13. Ketol-acid reductoisomerase (2-Acetolactate) (KARA2), EC 1.1.1.86
   (S)-2-Aceto-2-hydroxybutanoate + H+ + NADPH ⇌ (R)-2,3-Dihydroxy-3-methylpentanoate + NADP+  (cytosol)
   Genes: ilvC

14. Dihydroxy-acid dehydratase (2,3-dihydroxy-3-methylpentanoate) (DHAD2), EC 4.2.1.9
   (R)-2,3-Dihydroxy-3-methylpentanoate → (S)-3-Methyl-2-oxopentanoate + H2O  (cytosol)
   Genes: Rv1159A